Cysteine and methionine metabolism in Bifidobacterium dentium
Subsystem of 1689.18 (emmamglass/PATHGENN), a genome-scale metabolic model of Bifidobacterium dentium. It holds 25 reactions and 26 genes.
The model file names no subsystems; reactions are grouped by the subsystem or pathway that their identifiers have in BiGG, VMH, KEGG or MetaCyc, so a group may be only a fragment of its pathway.
Identifiers like bde:BDP_1558 are KEGG genes, often of other species, which seem to stand in for this genome's matching genes.

- (2R)-3-Sulfolactate + NAD <-> NADH + H+ + 3-Sulfopyruvate in the cytosol. (R)-2-hydroxyacid:NAD+ oxidoreductase (EC 1.1.1.272, 1.1.1.337), encoded by bde:BDP_1558.
- L-Cysteate + 2-Oxoglutarate <-> 3-Sulfopyruvate + L-Glutamate in the cytosol. L-Cysteate:2-oxoglutarate aminotransferase (EC 2.6.1.1), encoded by tba:TERMP_01282 or bdn:BBDE_0333 or bde:BDP_0294.
- 3-Sulfinoalanine + 2-Oxoglutarate <-> 3-Sulfinopyruvate + L-Glutamate in the cytosol. 3-Sulfino-L-Alanine:2-Oxoglutarate Aminotransferase (EC 2.6.1.1), encoded by tba:TERMP_01282 or bdn:BBDE_0333 or bde:BDP_0294.
- Mercaptopyruvate + L-Glutamate <-> L-Cysteine + 2-Oxoglutarate in the cytosol. CGT (EC 2.6.1.1, 2.6.1.3), encoded by tba:TERMP_01282 or bdn:BBDE_0333 or bde:BDP_0294.
- 4-methylthio 2-oxobutyrate + L-Glutamate <-> 2-Oxoglutarate + L-Methionine in the cytosol. 2-keto-4-methylthiobutyrate transamination (EC 2.6.1.5, 2.6.1.57), encoded by bdn:BBDE_0666.
- H2O + ATP + L-Methionine -> Phosphate + PPi + S-Adenosyl-L-methionine + H+ in the cytosol. Methionine Adenosyltransferase (EC 2.5.1.6), encoded by bde:BDP_0746.
- S-Adenosyl-L-methionine + DNA cytosine <-> DNA 5-methylcytosine + S-Adenosyl-homocysteine + H+ in the cytosol. DNA (cytosine-5-)-methyltransferase (EC 2.1.1.37), encoded by plh:VT85_23895 or bde:BDP_1479 or micb:MicB006_5578.
- S-Adenosyl-homocysteine + H2O <-> S-Ribosylhomocysteine + Adenine in the cytosol. S-Adenosyl-L-homocysteine homocysteinylribohydrolase (EC 3.2.2.9), encoded by bde:BDP_0383.
- 5-Methylthioadenosine + H2O <-> 5-Methylthio-D-ribose + Adenine in the cytosol. 5'-methylthioadenosine nucleosidase (EC 3.2.2.16, 3.2.2.9), encoded by bde:BDP_0383.
- S-Ribosylhomocysteine -> N-(3-Oxododecanoyl)homoserine lactone + Homocysteine in the cytosol. S-(5-deoxy-D-ribos-5-yl)-L-homocysteine homocysteine-lyase[(4S)-4,5-dihydroxypentan-2,3-dione-forming] (EC 4.4.1.21), encoded by bde:BDP_0675.
- Homocysteine + 5-Methyltetrahydropteroyltri-L-glutamate -> L-Methionine + Tetrahydropteroyltri-L-glutamate in the cytosol. 5-Methyltetrahydropteroyltriglutamate---Homocysteine S-Methyltransferase (EC 2.1.1.14), encoded by bde:BDP_1085 or bde:BDP_1111.
- H2O + L-Methionine -> MTTL + NH3 + 2-Oxobutyrate in the cytosol. L-Methionine methanethiol-lyase (deaminating) (EC 4.4.1.11), encoded by bde:BDP_0406.
- H2O + S-Adenosyl-homocysteine <-> Homocysteine + Adenosine in the cytosol. ADENOSYLHOMOCYSTEINASE-RXN (EC 3.3.1.1), encoded by bde:BDP_0474.
- O-Acetyl-L-homoserine + L-Cysteine -> Acetate + H+ + Cystathionine in the cytosol. O-Acetyl-L-Homoserine Succinate-Lyase (Adding Cysteine) (EC 2.5.1.48), encoded by bde:BDP_0671 or bde:BDP_0672.
- L-Cysteine + O-Succinyl-L-homoserine -> (2R)-2-azaniumyl-4-{[(2R)-2-azaniumyl-2-carboxylatoethyl]sulfanyl}butanoate + Succinate + H+ in the cytosol. O-Succinylhomoserine (Thiol)-Lyase (EC 2.5.1.48, 4.2.99.9), encoded by bde:BDP_0671 or bde:BDP_0672.
- H2O + (2R)-2-azaniumyl-4-{[(2R)-2-azaniumyl-2-carboxylatoethyl]sulfanyl}butanoate -> NH3 + Pyruvate + Homocysteine in the cytosol. Beta-cystathionase (EC 4.4.1.8), encoded by bde:BDP_0050 or bde:BDP_0697.
- L-Cystine + H2O <-> Thiocysteine + NH3 + Pyruvate in the cytosol. L-Cystine L-Cysteine-Lyase (Deaminating) (EC 4.4.1.1, 4.4.1.8), encoded by bde:BDP_0050 or bde:BDP_0697.
- H2O + L-Cysteine -> H2S + NH3 + Pyruvate + H+ in the cytosol. L-Cysteine Hydrogen-Sulfide-Lyase (Deaminating; Pyruvate-Forming) (EC 4.1.99.1, 4.4.1.1, 4.4.1.28), encoded by bde:BDP_0050 or bde:BDP_0697.
- H2S + O-Acetyl-L-homoserine -> Acetate + Homocysteine in the cytosol. O-Acetyl-L-Homoserine:Hydrogen Sulfide S-(3-Amino-3-Carboxypropyl)Transferase (EC 2.5.1.49, 4.2.99.10), encoded by bde:BDP_0810 or aeq:AEQU_1955 or bde:BDP_0560.
- H2S + O-Acetyl-L-serine -> Acetate + L-Cysteine in the cytosol. Cysteine Synthase (EC 2.5.1.47, 2.5.1.65), encoded by pfla:Pflav_073950.
- L-Serine <-> Dehydroalanine + H2O in the cytosol. L-Serine hydro-lyase (deaminating) (EC 4.3.1.17), encoded by bde:BDP_0875.
- Acetyl-CoA + L-Serine <-> CoA + O-Acetyl-L-serine in the cytosol. Serine Acetyltransferase (EC 2.3.1.30), encoded by bdn:BBDE_1727.
- Succinyl-CoA + L-Homoserine -> CoA + O-Succinyl-L-homoserine in the cytosol. Homoserine O-Succinyltransferase (EC 2.3.1.46), encoded by bde:BDP_1961.
- O-Succinyl-L-homoserine + H2O -> 2-Oxobutyrate + NH3 + Succinate + H+ in the cytosol. METBALT-RXN (EC 2.5.1.48, 4.3.1.-), encoded by bde:BDP_0671 or bde:BDP_0672.
- Acetyl-CoA + L-Homoserine -> CoA + O-Acetyl-L-homoserine in the cytosol. Acetyl-CoA:L-homoserine O-acetyltransferase (EC 2.3.1.31), encoded by bde:BDP_1961.

Genes: tba:TERMP_01282, bdn:BBDE_0333, bde:BDP_0294, bde:BDP_1558, bde:BDP_0383, bde:BDP_1085, bde:BDP_1111, bde:BDP_0671, bde:BDP_0672, plh:VT85_23895, bde:BDP_1479, micb:MicB006_5578, bde:BDP_0050, bde:BDP_0697, bdn:BBDE_0666, bde:BDP_0675, bde:BDP_0810, aeq:AEQU_1955, bde:BDP_0560, bde:BDP_0746, bde:BDP_0406, bde:BDP_0875, bdn:BBDE_1727, bde:BDP_0474, bde:BDP_1961, pfla:Pflav_073950